Path2Models BMID000000142832: Glycerolipid metabolism
Organism: Cyanobacterium aponinum (strain PCC 10605)
11 reactions and 9 genes.
The model assigns no subsystems; reactions are grouped by the KEGG pathway of their KEGG reaction, so a group may be only a fragment of its pathway. Arrows are two-way because the pipeline did not curate directions.

1. ATP:(R)-glycerate 3-phosphotransferase (MNXR2756_i), EC 2.7.1.31
   H(+) + 3-phospho-D-glycerate + ADP <-> D-glycerate + ATP  (intracellular)
   Genes: Cyan10605_0699
   KEGG R01514

2. UDP-6-sulfo-6-deoxyglucose sulfohydrolase (MNXR56706_i), EC 3.13.1.1
   H2O + UDP-alpha-D-6-sulfoquinovose <-> UDP-D-glucose(2-) + HSO(3)(-)  (intracellular)
   Genes: Cyan10605_3266
   KEGG R05775

3. UDPglucose:1,2-diacylglycerol 3-D-glucosyltransferase (MNXR57071_i), EC 2.4.1.157
   H(+) + UDP + 3-D-Glucosyl-1,2-diacylglycerol <-> UDP-D-glucose(2-) + 1,2-diacyl-sn-glycerol  (intracellular)
   Genes: Cyan10605_0053
   KEGG R02689

4. ATP:1,2-diacylglycerol 3-phosphotransferase (MNXR1417_i), EC 2.7.1.107
   H(+) + a 1,2-diacylglycerol-3-phosphate + ADP <-> ATP + 1,2-diacyl-sn-glycerol  (intracellular)
   Genes: Cyan10605_0970
   KEGG R02240

5. 1,2-diacyl-sn-glycerol 3-phosphate phosphohydrolase (MNXR4097_i), EC 3.1.3.4, 3.1.3.81
   1,2-diacyl-sn-glycerol + phosphate <-> a 1,2-diacylglycerol-3-phosphate + H2O  (intracellular)
   Genes: Cyan10605_0970
   KEGG R02239

6. acyl-CoA:1-acyl-sn-glycerol-3-phosphate 2-O-acyltransferase (MNXR7806_i), EC 2.3.1.51
   a 1,2-diacylglycerol-3-phosphate + CoA <-> 1-acyl-sn-glycerol 3-phosphate + acyl-CoA  (intracellular)
   Genes: Cyan10605_0371
   KEGG R02241

7. acyl-CoA:sn-glycerol-3-phosphate 1-O-acyltransferase (MNXR6027_i), EC 2.3.1.15
   CoA + 1-acyl-sn-glycerol 3-phosphate <-> acyl-CoA + sn-glycerol 3-phosphate(2-)  (intracellular)
   Genes: Cyan10605_1509 or Cyan10605_1770
   KEGG R00851

8. ATP:glycerol 3-phosphotransferase (MNXR2771_i), EC 2.7.1.30
   H(+) + sn-glycerol 3-phosphate(2-) + ADP <-> ATP + alditol  (intracellular)
   Genes: Cyan10605_1797
   KEGG R00847

9. glycerol:NAD+ 2-oxidoreductase (MNXR2755_i), EC 1.1.1.1, 1.1.1.14, 1.1.1.287, 1.1.1.6, 1.1.99.22
   H(+) + NADH(2-) + glycerone <-> NAD(+) + alditol  (intracellular)
   Genes: Cyan10605_3408
   KEGG R01034

10. glycerol:NADP+ 2-oxidoreductase (glycerone-forming) (MNXR6857_i), EC 1.1.1.-, 1.1.1.156
   H(+) + glycerone + NADPH <-> NADP(+) + alditol  (intracellular)
   Genes: Cyan10605_3408
   KEGG R01039

11. sn-glycerol-3-phosphate phosphohydrolase (MNXR2452_i), EC 3.1.3.21
   H2O + sn-glycerol 3-phosphate(2-) <-> alditol + phosphate  (intracellular)
   Genes: Cyan10605_1797
   KEGG R00841

Genes: Cyan10605_0699, Cyan10605_3266, Cyan10605_0053, Cyan10605_0371, Cyan10605_1509, Cyan10605_1770, Cyan10605_1797, Cyan10605_3408, Cyan10605_0970